Lactobacillus plantarum strain 80 (Tjmoutinho/Lactobacillus): Lysine degradation
Organism: Lactiplantibacillus plantarum
3 reactions and 2 genes.
The model file names no subsystems; reactions are grouped by the subsystem or pathway that their identifiers have in BiGG, VMH, KEGG or MetaCyc, so a group may be only a fragment of its pathway.

1. L-3-Aminobutyryl-CoA ammonia-lyase (rxn02170_c), EC 4.3.1.14
   L-3-Aminobutyryl-CoA ⇌ NH3 + H+ + Crotonyl-CoA  (cytosol)
   Genes: 1590_._157_._peg_._583

2. 6-Amino-2-oxohexanoate cyclation (rxn02916_c)
   2-Oxo-6-aminocaproate → H2O + H+ + delta1-Piperideine-2-carboxylate  (cytosol)

3. N2-(D-1-carboxylethyl)-L-lysine:NADP+ oxidoreductase (L-lysine-forming) (rxn00314_c), EC 1.5.1.16
   H2O + NADP + Lysopine ⇌ NADPH + Pyruvate + L-Lysine + H+  (cytosol)
   Genes: 1590_._157_._peg_._2519